# Nitrogen cycle - Tessaracoccus flavescens
KEGG pathway tfa01310
Organism: Tessaracoccus flavescens (Prokaryotes > Bacteria > Actinomycetota > Tessaracoccus)
Genes are placed on KEGG's reference pathway by orthology. The organism may not use every step.
Class: Pathway map

This map is essentially the same as map00910 Nitrogen metabolism, but an emphasis here is how chemical compounds are transformed as a biogeochemical cycle and how different microorganisms are involved in specific transformation processes represented by KEGG module M numbers. They include: nitrogen fixation of converting atmospheric nitrogen to ammonia by diazotrophs, such as Rhizobium and Klebsiella, nitrification or oxidation of ammonia to nitrite and nitrate by denitrifying bacteria, such as Nitrosospira, denitrification or reduction of nitrate ultimately to molecular nitrogen by denitrifying bacteria, such as Pseudomonas, dissimilatory nitrate reduction from nitrate to ammonia by many bacteria including Enterobacteria, and annamox or anaerobic ammonium oxidation for conversion of nitrite and ammonium ion directly to molecular nitrogen by certain Planctomycetota. In the nitrogen cycle, eukaryotes are involved only in the energy-consuming assimilatory nitrate reduction. More details of organism groups responsible for each transformation step can be viewed from Taxonomy mapping.

Denitrification, nitrate => nitrogen (module M00529, partly present):
Step 1: Nitrate => Nitrite. Nitrite + Acceptor + H2O <=> Nitrate + Reduced acceptor (R00798, EC 1.7.99.-). Catalysed by nitrate reductase / nitrite oxidoreductase, alpha subunit: BW733_04140; nitrate reductase / nitrite oxidoreductase, beta subunit: BW733_04135; nitrate reductase gamma subunit: BW733_04125.
Step 2: Nitrite => Nitric oxide. Nitric oxide + H2O + Ferricytochrome c <=> Nitrite + Ferrocytochrome c + H+ (R00783, EC 1.7.2.1). Catalysed by nitrite reductase (NO-forming): BW733_11460. Alternatively: Nitric oxide + H2O + Oxidized azurin <=> Nitrite + Reduced azurin + H+ (R00785, EC 1.7.2.1). Catalysed by nitrite reductase (NO-forming): BW733_11460.
Step 3: Nitric oxide => Nitrous oxide. Reaction R00294. No gene is listed for this step.
Step 4: Nitrous oxide => Nitrogen. Reaction R02804. No gene is listed for this step.

Dissimilatory nitrate reduction, nitrate => ammonia (module M00530, partly present):
Step 1: Nitrate => Nitrite. Reaction R00798 (BW733_04140, BW733_04135, BW733_04125), as in step 1 of module M00529. Alternatively: Nitrate + Hydroquinone <=> Nitrite + Quinone + H2O (R09497, EC 1.7.5.1). Catalysed by nitrate reductase / nitrite oxidoreductase, alpha subunit: BW733_04140; nitrate reductase / nitrite oxidoreductase, beta subunit: BW733_04135; nitrate reductase gamma subunit: BW733_04125.
Step 2: Nitrite => Ammonia. Ammonia + 2 H2O + 6 Ferricytochrome c <=> Nitrite + 6 Ferrocytochrome c + 6 H+ (R05712, EC 1.7.2.2). Catalysed by cytochrome c nitrite reductase small subunit: BW733_03970.
